NAD Metabolism in Yokenella regensburgei ATCC 49455
Subsystem of EMBL GEMs Yokenella regensburgei ATCC 49455, a genome-scale metabolic model of Yokenella regensburgei ATCC 49455. It holds 3 reactions and 1 gene.
The model file names no subsystems; reactions are grouped by the subsystem or pathway that their identifiers have in BiGG, VMH, KEGG or MetaCyc, so a group may be only a fragment of its pathway.

1. Nicotinamide ribonucleotide phosphohydrolase (NMNHYD), EC 3.1.3.5
   H2O + NMN => Phosphate + N Ribosylnicotinamide C11H15N2O5  (cytosol)
   Genes: sucC [WP_006819074_1]

2. Nucleotide phosphatase (NP1), EC 2.4.2.1
   H+ + Nicotinate + Alpha-D-Ribose 1-phosphate => Phosphate + Nicotinate D-ribonucleoside  (cytosol)

3. Nicotinate D-ribonucleotide synthase (ATP) (NICRNS), EC 2.7.1.173
   ATP + Nicotinate D-ribonucleoside => ADP + H+ + Nicotinate D-ribonucleotide  (cytosol)
   Genes: sucC [WP_006819074_1]